Cardiolipin Biosynthesis CL(22:5(7Z,10Z,13Z,16Z,19Z)/18:0/22:6(4Z,7Z,10Z,13Z,16Z,19Z)/22:5(4Z,7Z,10Z,13Z,16Z)) (SMP0030076, PW030954)

Organism: Homo sapiens
Category: Metabolic

Steps
1. NADH + Dihydroxyacetone phosphate + Hydrogen Ion => NAD + Glycerol 3-phosphate; catalysed by Glycerol-3-phosphate dehydrogenase [NAD(+)], cytoplasmic (GPD1)
2. Clupanodonoyl-CoA + Glycerol 3-phosphate => Coenzyme A + LPA(22:5(7Z,10Z,13Z,16Z,19Z)/0:0); catalysed by Glycerol-3-phosphate acyltransferase 1, mitochondrial (GPAM)
3. Stearoyl-CoA + LPA(22:5(7Z,10Z,13Z,16Z,19Z)/0:0) => Coenzyme A + PA(22:5(7Z,10Z,13Z,16Z,19Z)/18:0); catalysed by 1-acyl-sn-glycerol-3-phosphate acyltransferase epsilon (AGPAT5)
4. Cytidine triphosphate + PA(22:5(7Z,10Z,13Z,16Z,19Z)/18:0) => CDP-DG(22:5(7Z,10Z,13Z,16Z,19Z)/18:0) + Pyrophosphate; catalysed by Phosphatidate cytidylyltransferase 2 (CDS2); EC 2.7.7.41
5. CDP-DG(22:5(7Z,10Z,13Z,16Z,19Z)/18:0) + Glycerol 3-phosphate => PGP(22:5(7Z,10Z,13Z,16Z,19Z)/18:0) + Cytidine monophosphate; catalysed by CDP-diacylglycerol--glycerol-3-phosphate 3-phosphatidyltransferase, mitochondrial (PGS1); EC 2.7.8.5
6. PGP(22:5(7Z,10Z,13Z,16Z,19Z)/18:0) + Water => PG(22:5(7Z,10Z,13Z,16Z,19Z)/18:0) + Phosphate; catalysed by Phosphatidylglycerophosphatase and protein-tyrosine phosphatase 1 (PTPMT1)
7. PG(22:5(7Z,10Z,13Z,16Z,19Z)/18:0) + CDP-DG(22:6(4Z,7Z,10Z,13Z,16Z,19Z)/22:5(4Z,7Z,10Z,13Z,16Z)) => Cytidine monophosphate + CL(22:5(7Z,10Z,13Z,16Z,19Z)/18:0/22:6(4Z,7Z,10Z,13Z,16Z,19Z)/22:5(4Z,7Z,10Z,13Z,16Z)); catalysed by Cardiolipin synthase (CRLS1)

Linked pathways
Glycolysis via Dihydroxyacetone phosphate

Proteins
Phosphatidate cytidylyltransferase 2 (CDS2, O95674); Cardiolipin synthase (CRLS1, Q9UJA2); CDP-diacylglycerol--glycerol-3-phosphate 3-phosphatidyltransferase, mitochondrial (PGS1, Q32NB8); Glycerol-3-phosphate acyltransferase 1, mitochondrial (GPAM, Q9HCL2); Glycerol-3-phosphate dehydrogenase [NAD(+)], cytoplasmic (GPD1, P21695); Phosphatidylglycerophosphatase and protein-tyrosine phosphatase 1 (PTPMT1, Q8WUK0); 1-acyl-sn-glycerol-3-phosphate acyltransferase epsilon (AGPAT5, Q9NUQ2)

Metabolites
CDP-DG(22:5(7Z,10Z,13Z,16Z,19Z)/18:0); CDP-DG(22:6(4Z,7Z,10Z,13Z,16Z,19Z)/22:5(4Z,7Z,10Z,13Z,16Z)); CL(22:5(7Z,10Z,13Z,16Z,19Z)/18:0/22:6(4Z,7Z,10Z,13Z,16Z,19Z)/22:5(4Z,7Z,10Z,13Z,16Z)); Clupanodonoyl-CoA; Coenzyme A; Cytidine monophosphate; Cytidine triphosphate; Dihydroxyacetone phosphate; Glycerol 3-phosphate; Hydrogen Ion; LPA(22:5(7Z,10Z,13Z,16Z,19Z)/0:0); NAD; NADH; PA(22:5(7Z,10Z,13Z,16Z,19Z)/18:0); PG(22:5(7Z,10Z,13Z,16Z,19Z)/18:0); PGP(22:5(7Z,10Z,13Z,16Z,19Z)/18:0); Phosphate; Pyrophosphate; Stearoyl-CoA; Water

Description
Cardiolipin (CL) is an important component of the inner mitochondrial membrane where it constitutes about 20% of the total lipid composition. It is essential for the optimal function of numerous enzymes that are involved in mitochondrial energy metabolism. (Wikipedia) Cardiolipin biosynthesis occurs mainly in the mitochondria, but there also exists an alternative synthesis route for CDP-diacylglycerol that takes place in the endoplasmic reticulum. This second route may supplement this pathway. All membrane-localized enzymes are coloured dark green in the image. First, dihydroxyacetone phosphate (or glycerone phosphate) from glycolysis is used by the cytosolic enzyme glycerol-3-phosphate dehydrogenase [NAD(+)] to synthesize sn-glycerol 3-phosphate. Second, the mitochondrial outer membrane enzyme glycerol-3-phosphate acyltransferase esterifies an acyl-group to the sn-1 position of sn-glycerol 3-phosphate to form 1-acyl-sn-glycerol 3-phosphate (lysophosphatidic acid or LPA). Third, the enzyme 1-acyl-sn-glycerol-3-phosphate acyltransferase converts LPA into phosphatidic acid (PA or 1,2-diacyl-sn-glycerol 3-phosphate) by esterifying an acyl-group to the sn-2 position of the glycerol backbone. PA is then transferred to the inner mitochondrial membrane to continue cardiolipin synthesis. Fourth, magnesium-dependent phosphatidate cytidylyltransferase catalyzes the conversion of PA into CDP-diacylglycerol. Fifth, CDP-diacylglycerol--glycerol-3-phosphate 3-phosphatidyltransferase synthesizes phosphatidylglycerophosphate (PGP). Sixth, phosphatidylglycerophosphatase and protein-tyrosine phosphatase dephosphorylates PGP to form phosphatidylglycerol (PG). Last, cardiolipin synthase catalyzes the synthesis of cardiolipin by transferring a phosphatidyl group from a second CDP-diacylglycerol to PG. It requires a divalent metal cation cofactor.

References
PMID 16678169, PMID 21173190, PMID 22409430, PMID 18238778, PMID 16460752, PMID 24549054, PMID 7772607, PMID 14702039, PMID 17974005